A KEGG organism pathway
Organism: Chryseobacterium sp. T16E-39 (Prokaryotes > Bacteria > Bacteroidota > Chryseobacterium)
Derived from the reference map by orthology, which does not show that the pathway is active here.

Interactions and regulation (reference wiring, genes placed by orthology)
* CEY12_09450 [MMAB] activates Cob(II)alamin by binding.
* Cobamide coenzyme activates CEY12_04950 [MUT]/CEY12_13425 [MUT].
* Cobamide coenzyme binds CEY12_13345 [MMAA].
* CEY12_13345 [MMAA] binds CEY12_04950 [MUT]/CEY12_13425 [MUT].

Genes
* CEY12_09450: ATP:cob(I)alamin adenosyltransferase [K00798; EC 2.5.1.17]
* CEY12_13345: methylmalonyl Co-A mutase-associated GTPase MeaB [K07588; EC 3.6.5.-]
* CEY12_04950: methylmalonyl-CoA mutase [K01847; EC 5.4.99.2]
* CEY12_13425: methylmalonyl-CoA mutase [K01847; EC 5.4.99.2]
* CEY12_17060: 5-methyltetrahydrofolate--homocysteine methyltransferase [K00548; EC 2.1.1.13]
* metH (CEY12_17065): methionine synthase [K00548; EC 2.1.1.13]

This pathway is Cobalamin transport and metabolism - Chryseobacterium sp. T16E-39.
KEGG pathway chry04980
Class: Organismal Systems > Digestive system
